Butanoate metabolism in Salmonella enterica subsp enterica serovar Enteritidis str CDC 2010K 1808
Subsystem of AGORA2 Salmonella enterica subsp enterica serovar Enteritidis str CDC 2010K 1808, a genome-scale metabolic model of Salmonella enterica subsp enterica serovar Enteritidis str CDC 2010K 1808, version 2.01. It holds 10 reactions and 10 genes.

- (S)-3-hydroxybutanoyl-CoA(4-) <=> (R)-3-hydroxybutanoyl-CoA(4-) in the cytosol. (S)-3-Hydroxybutanoyl-coa[c] 3-epimerase (EC 5.1.2.3), encoded by SEEE1808_RS38950 or SEEE1808_RS30375.
- (R)-3-hydroxybutyrate + Nicotinamide adenine dinucleotide <=> Acetoacetate + proton + Nicotinamide adenine dinucleotide - reduced in the cytosol. (R)-3-Hydroxybutanoate:NAD+ oxidoreductase (EC 1.1.1.30), encoded by SEEE1808_RS31520.
- Acetoacetyl-CoA + Acetate <=> Acetoacetate + Acetyl-CoA in the cytosol. Acetyl-CoA:acetoacetyl-CoA transferase, reversible (EC 2.8.3.8), encoded by SEEE1808_RS36890 and SEEE1808_RS36890.
- 4-Hydroxybutanoate + Acetyl-CoA <=> 4-Hydroxybutyryl-CoA + Acetate in the cytosol. acetyl-CoA: 4-hydroxybutanoate CoA transferase (EC 2.8.3.-), encoded by SEEE1808_RS32550.
- Acetate + Butanoyl-CoA <=> Acetyl-CoA + Butyrate in the cytosol. Acetyl-CoA:butyrate-CoA transferase, reversible (EC 2.8.3.8), encoded by SEEE1808_RS36890 and SEEE1808_RS36890.
- Flavin adenine dinucleotide oxidized + glutaryl-CoA(5-) + proton => crotonoyl-CoA(4-) + Carbon dioxide + Flavin adenine dinucleotide reduced in the cytosol. glutaryl-CoA dehydrogenase (EC 1.3.8.6), no gene assigned.
- crotonoyl-CoA(4-) + proton + Nicotinamide adenine dinucleotide - reduced <=> Butanoyl-CoA + Nicotinamide adenine dinucleotide in the cytosol. acyl-CoA dehydrogenase (butanoyl-CoA) (EC 1.3.8.1), encoded by SEEE1808_RS40575.
- Hydroxymethylglutaryl-CoA => Acetoacetate + Acetyl-CoA in the cytosol. Hydroxymethylglutaryl-CoA lyase (EC 4.1.3.4), encoded by SEEE1808_RS32560.
- Water + Nicotinamide adenine dinucleotide + Succinic semialdehyde <=> 2 proton + Nicotinamide adenine dinucleotide - reduced + Succinate in the cytosol. succinate-semialdehyde dehydrogenase (NAD), reversible (EC 1.2.1.16, 1.2.1.24), encoded by SEEE1808_RS36075 or SEEE1808_RS27545.
- Water + Nicotinamide adenine dinucleotide phosphate + Succinic semialdehyde <=> 2 proton + Nicotinamide adenine dinucleotide phosphate - reduced + Succinate in the cytosol. succinate-semialdehyde dehydrogenase (NADP), reversible (EC 1.2.1.16), encoded by SEEE1808_RS41940.

Genes: SEEE1808_RS38950, SEEE1808_RS30375, SEEE1808_RS36890, SEEE1808_RS32550, SEEE1808_RS40575, SEEE1808_RS31520, SEEE1808_RS32560, SEEE1808_RS36075, SEEE1808_RS27545, SEEE1808_RS41940